reactive oxygen species degradation in Maribacter algarum (ex Zhang et al. 2020)
Subsystem of Maribacter_algarum (AuReMe/HoloInteract), a genome-scale metabolic model of Maribacter algarum (ex Zhang et al. 2020). It holds 3 reactions and 2 genes.

reaction | equation | compartment | EC | gene rule | PMID
catalase/peroxidase HPI | 2 hydrogen peroxide -> dioxygen + 2 H2O | cytosol | - | FEE95_RS07430 | -
Fenton reaction | hydrogen peroxide + Fe2+ -> hydroxyl radical + OH- + Fe3+ | cytosol | - | - | -
superoxide dismutase | 2 superoxide + 2 H+ -> hydrogen peroxide + dioxygen | cytosol | - | FEE95_RS06865 | -

Genes: FEE95_RS07430, FEE95_RS06865